De Novo Triacylglycerol Biosynthesis TG(16:0/20:4(8Z,11Z,14Z,17Z)/24:1(15Z)) (SMP0018157, PW019032)

Organism: Homo sapiens
Category: Metabolic

Steps
1. NADH + Dihydroxyacetone phosphate + Hydrogen Ion => NAD + Glycerol 3-phosphate; catalyst: Glycerol-3-phosphate dehydrogenase [NAD(+)], cytoplasmic (GPD1)
2. Palmityl-CoA + Glycerol 3-phosphate => Coenzyme A + LPA(16:0/0:0); catalyst: Glycerol-3-phosphate acyltransferase 1, mitochondrial (GPAM)
3. LPA(16:0/0:0) + Eicosatetraenoyl-CoA => Coenzyme A + PA(16:0/20:4(8Z,11Z,14Z,17Z)); catalyst: 1-acyl-sn-glycerol-3-phosphate acyltransferase alpha (AGPAT1)
4. Water + PA(16:0/20:4(8Z,11Z,14Z,17Z)) => DG(16:0/20:4(8Z,11Z,14Z,17Z)/0:0) + Phosphate; catalyst: Phosphatidate phosphatase LPIN1 (LPIN1)
5. Nervonoyl-CoA + DG(16:0/20:4(8Z,11Z,14Z,17Z)/0:0) => Coenzyme A + TG(16:0/20:4(8Z,11Z,14Z,17Z)/24:1(15Z)); catalyst: Diacylglycerol O-acyltransferase 1 (DGAT1)

Linked pathways
Glycolysis via Dihydroxyacetone phosphate

Proteins
Glycerol-3-phosphate acyltransferase 1, mitochondrial (GPAM, Q9HCL2); Glycerol-3-phosphate dehydrogenase [NAD(+)], cytoplasmic (GPD1, P21695); 1-acyl-sn-glycerol-3-phosphate acyltransferase alpha (AGPAT1, Q99943); Diacylglycerol O-acyltransferase 1 (DGAT1, O75907); Phosphatidate phosphatase LPIN1 (LPIN1, Q14693)

Metabolites
Coenzyme A; DG(16:0/20:4(8Z,11Z,14Z,17Z)/0:0); Dihydroxyacetone phosphate; Eicosatetraenoyl-CoA; Glycerol 3-phosphate; Hydrogen Ion; LPA(16:0/0:0); NAD; NADH; Nervonoyl-CoA; PA(16:0/20:4(8Z,11Z,14Z,17Z)); Palmityl-CoA; Phosphate; TG(16:0/20:4(8Z,11Z,14Z,17Z)/24:1(15Z)); Water

Summary
A triglyceride (TG, triacylglycerol, TAG, or triacylglyceride) is an ester derived from glycerol and three fatty acids. Triglycerides are the main constituents of body fat in humans and other animals, as well as vegetable fat. They are also present in the blood to enable the bidirectional transference of adipose fat and blood glucose from the liver, and are a major component of human skin oils. (Wikipedia) De novo biosynthesis of triglycerides is also known as the phosphatidic acid pathway, and it is mainly associated with the liver and adipose tissue. All membrane-localized enzymes are coloured dark green in the image. First, dihydroxyacetone phosphate (or glycerone phosphate) from glycolysis is used by the cytosolic enzyme glycerol-3-phosphate dehydrogenase [NAD(+)] to synthesize sn-glycerol 3-phosphate. Second, the mitochondrial outer membrane enzyme glycerol-3-phosphate acyltransferase esterifies an acyl-group to the sn-1 position of sn-glycerol 3-phosphate to form 1-acyl-sn-glycerol 3-phosphate (lysophosphatidic acid or LPA). The next three steps are localized to the endoplasmic reticulum membrane. The enzyme 1-acyl-sn-glycerol-3-phosphate acyltransferase converts LPA into phosphatidic acid (1,2-diacyl-sn-glycerol 3-phosphate) by esterifying an acyl-group to the sn-2 position of the glycerol backbone. Next, magnesium-dependent phosphatidate phosphatase catalyzes the conversion of phosphatidic acid into diacylglycerol. Last, the enzyme diacylglycerol O-acyltransferase synthesizes triacylglycerol from diacylglycerol and a fatty acyl-CoA.

References
PMID 18238778, PMID 21873652, PMID 16214399, PMID 8944226, PMID 24549054, PMID 7772607, PMID 14702039, PMID 17974005